Geraniol degradation in Lactiplantibacillus plantarum
Subsystem of Lactobacillus plantarum strain 10CH (Tjmoutinho/Lactobacillus), a genome-scale metabolic model of Lactiplantibacillus plantarum. It holds 4 reactions and 2 genes.
The model file names no subsystems; reactions are grouped by the subsystem or pathway that their identifiers have in BiGG, VMH, KEGG or MetaCyc, so a group may be only a fragment of its pathway.

1. rxn07875, EC 1.2.1.-, 1.2.1.86
   H2O + NAD + Geranial ⇌ NADH + 2 H+ + Geranic acid  (cytosol)
   Genes: 1590_._385_._peg_._568

2. 3-hydroxy-3-(4-methylpent-3-en-1-yl)glutaryl-CoA acetate-lyase (7-methyl-3-oxooct-6-enoyl-CoA-forming), EC 4.1.3.26, 4.1.3.4
   3-Hydroxy-3-(4-methylpent-3-en-1-yl)glutaryl-CoA ⇌ Acetate + 7-Methyl-3-oxo-6-octenoyl-CoA  (cytosol)
   Genes: 1590_._385_._peg_._1954

3. rxn07876, EC 1.2.1.-
   H2O + NAD + (R)-(+)-Citronellal ⇌ NADH + 2 H+ + Citronellate  (cytosol)
   Genes: 1590_._385_._peg_._568

4. rxn07885, EC 1.2.1.-
   H2O + NAD + (S)-(-)-Citronellal ⇌ NADH + 2 H+ + Citronellate  (cytosol)
   Genes: 1590_._385_._peg_._568